ME_matrix_GlcAer_WT (opencobra/cobratoolbox): Reactions with no subsystem (part 128 of 494)
Organism: an organism or community that the file does not name
61636 reactions.

- 14326 EF-G.GTP + 493 EF-Tu.GTP.ala1-tRNA + 493 EF-Tu.GTP.ala2-tRNA + 493 EF-Tu.GTP.arg1-tRNA + 29 EF-Tu.GTP.argU-tRNA + 58 EF-Tu.GTP.argX-tRNA + 609 EF-Tu.GTP.asn1-tRNA + 1276 EF-Tu.GTP.asp1-tRNA + 203 EF-Tu.GTP.cysT-tRNA + 319 EF-Tu.GTP.gln1-tRNA + 319 EF-Tu.GTP.gln2-tRNA + 1160 EF-Tu.GTP.glu1-tRNA + 957 EF-Tu.GTP.gly1-tRNA + 29 EF-Tu.GTP.glyT-tRNA + 174 EF-Tu.GTP.glyU-tRNA + 406 EF-Tu.GTP.hisR-tRNA + 812 EF-Tu.GTP.ile1-tRNA + 58 EF-Tu.GTP.ile2-tRNA + 406 EF-Tu.GTP.leu1-tRNA + 145 EF-Tu.GTP.leu2-tRNA + 203 EF-Tu.GTP.leuU-tRNA + 232 EF-Tu.GTP.leuZ-tRNA + 580 EF-Tu.GTP.lys1-tRNA + 290 EF-Tu.GTP.met1-tRNA + 812 EF-Tu.GTP.phe1-tRNA + 319 EF-Tu.GTP.pro1-tRNA + 145 EF-Tu.GTP.pro2-tRNA + 116 EF-Tu.GTP.proL-tRNA + 87 EF-Tu.GTP.proM-tRNA + 29 EF-Tu.GTP.ser1-tRNA + 203 EF-Tu.GTP.ser3-tRNA + 174 EF-Tu.GTP.serV-tRNA + 290 EF-Tu.GTP.thr1-tRNA + 29 EF-Tu.GTP.thr2-tRNA + 290 EF-Tu.GTP.thr3-tRNA + 29 EF-Tu.GTP.thrU-tRNA + 406 EF-Tu.GTP.trpT-tRNA + 638 EF-Tu.GTP.tyr1-tRNA + 580 EF-Tu.GTP.val1-tRNA + 232 EF-Tu.GTP.val2-tRNA + 203 EF-Tu.GTP.val3-tRNA + 71630 mg2 + rib_ini_b1927_29 -> rib_70_elo1_b1927_29_cplx. tl_elo_b1927_29_rib1, no gene assigned.
- 14297 H2O + rib_70_elo1_b1927_29_cplx -> 14297 EF-G.GDP + 14297 EF-Tu.GDP + 493 ala1_tRNA + 493 ala2_tRNA + 493 arg1_tRNA + 29 argU_tRNA + 58 argX_tRNA + 609 asn1_tRNA + 1276 asp1_tRNA + 203 cysT_tRNA + 29 fmet_tRNA + 319 gln1_tRNA + 319 gln2_tRNA + 1160 glu1_tRNA + 957 gly1_tRNA + 29 glyT_tRNA + 174 glyU_tRNA + 28594 H+ + 406 hisR_tRNA + 783 ile1_tRNA + 58 ile2_tRNA + 406 leu1_tRNA + 145 leu2_tRNA + 203 leuU_tRNA + 232 leuZ_tRNA + 580 lys1_tRNA + 290 met1_tRNA + 71630 mg2 + 812 phe1_tRNA + 28594 Phosphate + 319 pro1_tRNA + 145 pro2_tRNA + 116 proL_tRNA + 87 proM_tRNA + rib_70_elo2_b1927_29_cplx + 29 ser1_tRNA + 203 ser3_tRNA + 174 serV_tRNA + 290 thr1_tRNA + 29 thr2_tRNA + 290 thr3_tRNA + 29 thrU_tRNA + 406 trpT_tRNA + 638 tyr1_tRNA + 580 val1_tRNA + 232 val2_tRNA + 203 val3_tRNA. tl_elo_b1927_29_rib2, no gene assigned.
- 5244 EF-G.GTP + 396 EF-Tu.GTP.ala1-tRNA + 192 EF-Tu.GTP.ala2-tRNA + 252 EF-Tu.GTP.arg1-tRNA + 12 EF-Tu.GTP.argW-tRNA + 96 EF-Tu.GTP.asn1-tRNA + 108 EF-Tu.GTP.asp1-tRNA + 60 EF-Tu.GTP.cysT-tRNA + 60 EF-Tu.GTP.gln1-tRNA + 108 EF-Tu.GTP.gln2-tRNA + 168 EF-Tu.GTP.glu1-tRNA + 348 EF-Tu.GTP.gly1-tRNA + 144 EF-Tu.GTP.glyT-tRNA + 48 EF-Tu.GTP.glyU-tRNA + 60 EF-Tu.GTP.hisR-tRNA + 324 EF-Tu.GTP.ile1-tRNA + 24 EF-Tu.GTP.ile2-tRNA + 228 EF-Tu.GTP.leu1-tRNA + 132 EF-Tu.GTP.leu2-tRNA + 180 EF-Tu.GTP.leuU-tRNA + 24 EF-Tu.GTP.leuW-tRNA + 108 EF-Tu.GTP.leuZ-tRNA + 96 EF-Tu.GTP.lys1-tRNA + 204 EF-Tu.GTP.met1-tRNA + 408 EF-Tu.GTP.phe1-tRNA + 84 EF-Tu.GTP.pro1-tRNA + 60 EF-Tu.GTP.pro2-tRNA + 36 EF-Tu.GTP.proL-tRNA + 72 EF-Tu.GTP.ser1-tRNA + 12 EF-Tu.GTP.ser2-tRNA + 24 EF-Tu.GTP.ser3-tRNA + 48 EF-Tu.GTP.serT-tRNA + 192 EF-Tu.GTP.serV-tRNA + 96 EF-Tu.GTP.thr1-tRNA + 48 EF-Tu.GTP.thr2-tRNA + 84 EF-Tu.GTP.thr3-tRNA + 60 EF-Tu.GTP.thrU-tRNA + 132 EF-Tu.GTP.trpT-tRNA + 156 EF-Tu.GTP.tyr1-tRNA + 156 EF-Tu.GTP.val1-tRNA + 96 EF-Tu.GTP.val2-tRNA + 108 EF-Tu.GTP.val3-tRNA + 26220 mg2 + rib_ini_b1981_12 -> rib_70_elo1_b1981_12_cplx. tl_elo_b1981_12_rib1, no gene assigned.
- 5232 H2O + rib_70_elo1_b1981_12_cplx -> 5232 EF-G.GDP + 5232 EF-Tu.GDP + 384 ala1_tRNA + 192 ala2_tRNA + 252 arg1_tRNA + 12 argW_tRNA + 96 asn1_tRNA + 108 asp1_tRNA + 60 cysT_tRNA + 12 fmet_tRNA + 60 gln1_tRNA + 108 gln2_tRNA + 168 glu1_tRNA + 348 gly1_tRNA + 144 glyT_tRNA + 48 glyU_tRNA + 10464 H+ + 60 hisR_tRNA + 324 ile1_tRNA + 24 ile2_tRNA + 228 leu1_tRNA + 132 leu2_tRNA + 180 leuU_tRNA + 24 leuW_tRNA + 108 leuZ_tRNA + 96 lys1_tRNA + 204 met1_tRNA + 26220 mg2 + 408 phe1_tRNA + 10464 Phosphate + 84 pro1_tRNA + 60 pro2_tRNA + 36 proL_tRNA + rib_70_elo2_b1981_12_cplx + 72 ser1_tRNA + 12 ser2_tRNA + 24 ser3_tRNA + 48 serT_tRNA + 192 serV_tRNA + 96 thr1_tRNA + 48 thr2_tRNA + 84 thr3_tRNA + 60 thrU_tRNA + 132 trpT_tRNA + 156 tyr1_tRNA + 156 val1_tRNA + 96 val2_tRNA + 108 val3_tRNA. tl_elo_b1981_12_rib2, no gene assigned.
- 437 EF-G.GTP + 33 EF-Tu.GTP.ala1-tRNA + 16 EF-Tu.GTP.ala2-tRNA + 21 EF-Tu.GTP.arg1-tRNA + EF-Tu.GTP.argW-tRNA + 8 EF-Tu.GTP.asn1-tRNA + 9 EF-Tu.GTP.asp1-tRNA + 5 EF-Tu.GTP.cysT-tRNA + 5 EF-Tu.GTP.gln1-tRNA + 9 EF-Tu.GTP.gln2-tRNA + 14 EF-Tu.GTP.glu1-tRNA + 29 EF-Tu.GTP.gly1-tRNA + 12 EF-Tu.GTP.glyT-tRNA + 4 EF-Tu.GTP.glyU-tRNA + 5 EF-Tu.GTP.hisR-tRNA + 27 EF-Tu.GTP.ile1-tRNA + 2 EF-Tu.GTP.ile2-tRNA + 19 EF-Tu.GTP.leu1-tRNA + 11 EF-Tu.GTP.leu2-tRNA + 15 EF-Tu.GTP.leuU-tRNA + 2 EF-Tu.GTP.leuW-tRNA + 9 EF-Tu.GTP.leuZ-tRNA + 8 EF-Tu.GTP.lys1-tRNA + 17 EF-Tu.GTP.met1-tRNA + 34 EF-Tu.GTP.phe1-tRNA + 7 EF-Tu.GTP.pro1-tRNA + 5 EF-Tu.GTP.pro2-tRNA + 3 EF-Tu.GTP.proL-tRNA + 6 EF-Tu.GTP.ser1-tRNA + EF-Tu.GTP.ser2-tRNA + 2 EF-Tu.GTP.ser3-tRNA + 4 EF-Tu.GTP.serT-tRNA + 16 EF-Tu.GTP.serV-tRNA + 8 EF-Tu.GTP.thr1-tRNA + 4 EF-Tu.GTP.thr2-tRNA + 7 EF-Tu.GTP.thr3-tRNA + 5 EF-Tu.GTP.thrU-tRNA + 11 EF-Tu.GTP.trpT-tRNA + 13 EF-Tu.GTP.tyr1-tRNA + 13 EF-Tu.GTP.val1-tRNA + 8 EF-Tu.GTP.val2-tRNA + 9 EF-Tu.GTP.val3-tRNA + 2185 mg2 + rib_ini_b1981_1 -> rib_70_elo1_b1981_1_cplx. tl_elo_b1981_1_rib1, no gene assigned.
- 436 H2O + rib_70_elo1_b1981_1_cplx -> 436 EF-G.GDP + 436 EF-Tu.GDP + 32 ala1_tRNA + 16 ala2_tRNA + 21 arg1_tRNA + argW_tRNA + 8 asn1_tRNA + 9 asp1_tRNA + 5 cysT_tRNA + fmet_tRNA + 5 gln1_tRNA + 9 gln2_tRNA + 14 glu1_tRNA + 29 gly1_tRNA + 12 glyT_tRNA + 4 glyU_tRNA + 872 H+ + 5 hisR_tRNA + 27 ile1_tRNA + 2 ile2_tRNA + 19 leu1_tRNA + 11 leu2_tRNA + 15 leuU_tRNA + 2 leuW_tRNA + 9 leuZ_tRNA + 8 lys1_tRNA + 17 met1_tRNA + 2185 mg2 + 34 phe1_tRNA + 872 Phosphate + 7 pro1_tRNA + 5 pro2_tRNA + 3 proL_tRNA + rib_70_elo2_b1981_1_cplx + 6 ser1_tRNA + ser2_tRNA + 2 ser3_tRNA + 4 serT_tRNA + 16 serV_tRNA + 8 thr1_tRNA + 4 thr2_tRNA + 7 thr3_tRNA + 5 thrU_tRNA + 11 trpT_tRNA + 13 tyr1_tRNA + 13 val1_tRNA + 8 val2_tRNA + 9 val3_tRNA. tl_elo_b1981_1_rib2, no gene assigned.
- 10925 EF-G.GTP + 825 EF-Tu.GTP.ala1-tRNA + 400 EF-Tu.GTP.ala2-tRNA + 525 EF-Tu.GTP.arg1-tRNA + 25 EF-Tu.GTP.argW-tRNA + 200 EF-Tu.GTP.asn1-tRNA + 225 EF-Tu.GTP.asp1-tRNA + 125 EF-Tu.GTP.cysT-tRNA + 125 EF-Tu.GTP.gln1-tRNA + 225 EF-Tu.GTP.gln2-tRNA + 350 EF-Tu.GTP.glu1-tRNA + 725 EF-Tu.GTP.gly1-tRNA + 300 EF-Tu.GTP.glyT-tRNA + 100 EF-Tu.GTP.glyU-tRNA + 125 EF-Tu.GTP.hisR-tRNA + 675 EF-Tu.GTP.ile1-tRNA + 50 EF-Tu.GTP.ile2-tRNA + 475 EF-Tu.GTP.leu1-tRNA + 275 EF-Tu.GTP.leu2-tRNA + 375 EF-Tu.GTP.leuU-tRNA + 50 EF-Tu.GTP.leuW-tRNA + 225 EF-Tu.GTP.leuZ-tRNA + 200 EF-Tu.GTP.lys1-tRNA + 425 EF-Tu.GTP.met1-tRNA + 850 EF-Tu.GTP.phe1-tRNA + 175 EF-Tu.GTP.pro1-tRNA + 125 EF-Tu.GTP.pro2-tRNA + 75 EF-Tu.GTP.proL-tRNA + 150 EF-Tu.GTP.ser1-tRNA + 25 EF-Tu.GTP.ser2-tRNA + 50 EF-Tu.GTP.ser3-tRNA + 100 EF-Tu.GTP.serT-tRNA + 400 EF-Tu.GTP.serV-tRNA + 200 EF-Tu.GTP.thr1-tRNA + 100 EF-Tu.GTP.thr2-tRNA + 175 EF-Tu.GTP.thr3-tRNA + 125 EF-Tu.GTP.thrU-tRNA + 275 EF-Tu.GTP.trpT-tRNA + 325 EF-Tu.GTP.tyr1-tRNA + 325 EF-Tu.GTP.val1-tRNA + 200 EF-Tu.GTP.val2-tRNA + 225 EF-Tu.GTP.val3-tRNA + 54625 mg2 + rib_ini_b1981_25 -> rib_70_elo1_b1981_25_cplx. tl_elo_b1981_25_rib1, no gene assigned.
- 10900 H2O + rib_70_elo1_b1981_25_cplx -> 10900 EF-G.GDP + 10900 EF-Tu.GDP + 800 ala1_tRNA + 400 ala2_tRNA + 525 arg1_tRNA + 25 argW_tRNA + 200 asn1_tRNA + 225 asp1_tRNA + 125 cysT_tRNA + 25 fmet_tRNA + 125 gln1_tRNA + 225 gln2_tRNA + 350 glu1_tRNA + 725 gly1_tRNA + 300 glyT_tRNA + 100 glyU_tRNA + 21800 H+ + 125 hisR_tRNA + 675 ile1_tRNA + 50 ile2_tRNA + 475 leu1_tRNA + 275 leu2_tRNA + 375 leuU_tRNA + 50 leuW_tRNA + 225 leuZ_tRNA + 200 lys1_tRNA + 425 met1_tRNA + 54625 mg2 + 850 phe1_tRNA + 21800 Phosphate + 175 pro1_tRNA + 125 pro2_tRNA + 75 proL_tRNA + rib_70_elo2_b1981_25_cplx + 150 ser1_tRNA + 25 ser2_tRNA + 50 ser3_tRNA + 100 serT_tRNA + 400 serV_tRNA + 200 thr1_tRNA + 100 thr2_tRNA + 175 thr3_tRNA + 125 thrU_tRNA + 275 trpT_tRNA + 325 tyr1_tRNA + 325 val1_tRNA + 200 val2_tRNA + 225 val3_tRNA. tl_elo_b1981_25_rib2, no gene assigned.
- 6762 EF-G.GTP + 448 EF-Tu.GTP.ala1-tRNA + 140 EF-Tu.GTP.ala2-tRNA + 392 EF-Tu.GTP.arg1-tRNA + 28 EF-Tu.GTP.argW-tRNA + 56 EF-Tu.GTP.argX-tRNA + 210 EF-Tu.GTP.asn1-tRNA + 420 EF-Tu.GTP.asp1-tRNA + 70 EF-Tu.GTP.cysT-tRNA + 140 EF-Tu.GTP.gln1-tRNA + 112 EF-Tu.GTP.gln2-tRNA + 364 EF-Tu.GTP.glu1-tRNA + 392 EF-Tu.GTP.gly1-tRNA + 56 EF-Tu.GTP.glyT-tRNA + 42 EF-Tu.GTP.glyU-tRNA + 224 EF-Tu.GTP.hisR-tRNA + 392 EF-Tu.GTP.ile1-tRNA + 196 EF-Tu.GTP.leu1-tRNA + 98 EF-Tu.GTP.leu2-tRNA + 210 EF-Tu.GTP.leuU-tRNA + 56 EF-Tu.GTP.leuW-tRNA + 126 EF-Tu.GTP.leuZ-tRNA + 168 EF-Tu.GTP.lys1-tRNA + 56 EF-Tu.GTP.met1-tRNA + 238 EF-Tu.GTP.phe1-tRNA + 140 EF-Tu.GTP.pro1-tRNA + 84 EF-Tu.GTP.pro2-tRNA + 98 EF-Tu.GTP.proL-tRNA + 98 EF-Tu.GTP.proM-tRNA + 70 EF-Tu.GTP.ser1-tRNA + 56 EF-Tu.GTP.ser2-tRNA + 56 EF-Tu.GTP.ser3-tRNA + 84 EF-Tu.GTP.serT-tRNA + 154 EF-Tu.GTP.serV-tRNA + 238 EF-Tu.GTP.thr1-tRNA + 112 EF-Tu.GTP.thr2-tRNA + 56 EF-Tu.GTP.thr3-tRNA + 112 EF-Tu.GTP.thrU-tRNA + 98 EF-Tu.GTP.trpT-tRNA + 308 EF-Tu.GTP.tyr1-tRNA + 196 EF-Tu.GTP.val1-tRNA + 98 EF-Tu.GTP.val2-tRNA + 70 EF-Tu.GTP.val3-tRNA + 33810 mg2 + rib_ini_b1982_14 -> rib_70_elo1_b1982_14_cplx. tl_elo_b1982_14_rib1, no gene assigned.
- 6748 H2O + rib_70_elo1_b1982_14_cplx -> 6748 EF-G.GDP + 6748 EF-Tu.GDP + 448 ala1_tRNA + 140 ala2_tRNA + 378 arg1_tRNA + 28 argW_tRNA + 56 argX_tRNA + 210 asn1_tRNA + 420 asp1_tRNA + 70 cysT_tRNA + 14 fmet_tRNA + 140 gln1_tRNA + 112 gln2_tRNA + 364 glu1_tRNA + 392 gly1_tRNA + 56 glyT_tRNA + 42 glyU_tRNA + 13496 H+ + 224 hisR_tRNA + 392 ile1_tRNA + 196 leu1_tRNA + 98 leu2_tRNA + 210 leuU_tRNA + 56 leuW_tRNA + 126 leuZ_tRNA + 168 lys1_tRNA + 56 met1_tRNA + 33810 mg2 + 238 phe1_tRNA + 13496 Phosphate + 140 pro1_tRNA + 84 pro2_tRNA + 98 proL_tRNA + 98 proM_tRNA + rib_70_elo2_b1982_14_cplx + 70 ser1_tRNA + 56 ser2_tRNA + 56 ser3_tRNA + 84 serT_tRNA + 154 serV_tRNA + 238 thr1_tRNA + 112 thr2_tRNA + 56 thr3_tRNA + 112 thrU_tRNA + 98 trpT_tRNA + 308 tyr1_tRNA + 196 val1_tRNA + 98 val2_tRNA + 70 val3_tRNA. tl_elo_b1982_14_rib2, no gene assigned.
- 483 EF-G.GTP + 32 EF-Tu.GTP.ala1-tRNA + 10 EF-Tu.GTP.ala2-tRNA + 28 EF-Tu.GTP.arg1-tRNA + 2 EF-Tu.GTP.argW-tRNA + 4 EF-Tu.GTP.argX-tRNA + 15 EF-Tu.GTP.asn1-tRNA + 30 EF-Tu.GTP.asp1-tRNA + 5 EF-Tu.GTP.cysT-tRNA + 10 EF-Tu.GTP.gln1-tRNA + 8 EF-Tu.GTP.gln2-tRNA + 26 EF-Tu.GTP.glu1-tRNA + 28 EF-Tu.GTP.gly1-tRNA + 4 EF-Tu.GTP.glyT-tRNA + 3 EF-Tu.GTP.glyU-tRNA + 16 EF-Tu.GTP.hisR-tRNA + 28 EF-Tu.GTP.ile1-tRNA + 14 EF-Tu.GTP.leu1-tRNA + 7 EF-Tu.GTP.leu2-tRNA + 15 EF-Tu.GTP.leuU-tRNA + 4 EF-Tu.GTP.leuW-tRNA + 9 EF-Tu.GTP.leuZ-tRNA + 12 EF-Tu.GTP.lys1-tRNA + 4 EF-Tu.GTP.met1-tRNA + 17 EF-Tu.GTP.phe1-tRNA + 10 EF-Tu.GTP.pro1-tRNA + 6 EF-Tu.GTP.pro2-tRNA + 7 EF-Tu.GTP.proL-tRNA + 7 EF-Tu.GTP.proM-tRNA + 5 EF-Tu.GTP.ser1-tRNA + 4 EF-Tu.GTP.ser2-tRNA + 4 EF-Tu.GTP.ser3-tRNA + 6 EF-Tu.GTP.serT-tRNA + 11 EF-Tu.GTP.serV-tRNA + 17 EF-Tu.GTP.thr1-tRNA + 8 EF-Tu.GTP.thr2-tRNA + 4 EF-Tu.GTP.thr3-tRNA + 8 EF-Tu.GTP.thrU-tRNA + 7 EF-Tu.GTP.trpT-tRNA + 22 EF-Tu.GTP.tyr1-tRNA + 14 EF-Tu.GTP.val1-tRNA + 7 EF-Tu.GTP.val2-tRNA + 5 EF-Tu.GTP.val3-tRNA + 2415 mg2 + rib_ini_b1982_1 -> rib_70_elo1_b1982_1_cplx. tl_elo_b1982_1_rib1, no gene assigned.
- 482 H2O + rib_70_elo1_b1982_1_cplx -> 482 EF-G.GDP + 482 EF-Tu.GDP + 32 ala1_tRNA + 10 ala2_tRNA + 27 arg1_tRNA + 2 argW_tRNA + 4 argX_tRNA + 15 asn1_tRNA + 30 asp1_tRNA + 5 cysT_tRNA + fmet_tRNA + 10 gln1_tRNA + 8 gln2_tRNA + 26 glu1_tRNA + 28 gly1_tRNA + 4 glyT_tRNA + 3 glyU_tRNA + 964 H+ + 16 hisR_tRNA + 28 ile1_tRNA + 14 leu1_tRNA + 7 leu2_tRNA + 15 leuU_tRNA + 4 leuW_tRNA + 9 leuZ_tRNA + 12 lys1_tRNA + 4 met1_tRNA + 2415 mg2 + 17 phe1_tRNA + 964 Phosphate + 10 pro1_tRNA + 6 pro2_tRNA + 7 proL_tRNA + 7 proM_tRNA + rib_70_elo2_b1982_1_cplx + 5 ser1_tRNA + 4 ser2_tRNA + 4 ser3_tRNA + 6 serT_tRNA + 11 serV_tRNA + 17 thr1_tRNA + 8 thr2_tRNA + 4 thr3_tRNA + 8 thrU_tRNA + 7 trpT_tRNA + 22 tyr1_tRNA + 14 val1_tRNA + 7 val2_tRNA + 5 val3_tRNA. tl_elo_b1982_1_rib2, no gene assigned.
- 13524 EF-G.GTP + 896 EF-Tu.GTP.ala1-tRNA + 280 EF-Tu.GTP.ala2-tRNA + 784 EF-Tu.GTP.arg1-tRNA + 56 EF-Tu.GTP.argW-tRNA + 112 EF-Tu.GTP.argX-tRNA + 420 EF-Tu.GTP.asn1-tRNA + 840 EF-Tu.GTP.asp1-tRNA + 140 EF-Tu.GTP.cysT-tRNA + 280 EF-Tu.GTP.gln1-tRNA + 224 EF-Tu.GTP.gln2-tRNA + 728 EF-Tu.GTP.glu1-tRNA + 784 EF-Tu.GTP.gly1-tRNA + 112 EF-Tu.GTP.glyT-tRNA + 84 EF-Tu.GTP.glyU-tRNA + 448 EF-Tu.GTP.hisR-tRNA + 784 EF-Tu.GTP.ile1-tRNA + 392 EF-Tu.GTP.leu1-tRNA + 196 EF-Tu.GTP.leu2-tRNA + 420 EF-Tu.GTP.leuU-tRNA + 112 EF-Tu.GTP.leuW-tRNA + 252 EF-Tu.GTP.leuZ-tRNA + 336 EF-Tu.GTP.lys1-tRNA + 112 EF-Tu.GTP.met1-tRNA + 476 EF-Tu.GTP.phe1-tRNA + 280 EF-Tu.GTP.pro1-tRNA + 168 EF-Tu.GTP.pro2-tRNA + 196 EF-Tu.GTP.proL-tRNA + 196 EF-Tu.GTP.proM-tRNA + 140 EF-Tu.GTP.ser1-tRNA + 112 EF-Tu.GTP.ser2-tRNA + 112 EF-Tu.GTP.ser3-tRNA + 168 EF-Tu.GTP.serT-tRNA + 308 EF-Tu.GTP.serV-tRNA + 476 EF-Tu.GTP.thr1-tRNA + 224 EF-Tu.GTP.thr2-tRNA + 112 EF-Tu.GTP.thr3-tRNA + 224 EF-Tu.GTP.thrU-tRNA + 196 EF-Tu.GTP.trpT-tRNA + 616 EF-Tu.GTP.tyr1-tRNA + 392 EF-Tu.GTP.val1-tRNA + 196 EF-Tu.GTP.val2-tRNA + 140 EF-Tu.GTP.val3-tRNA + 67620 mg2 + rib_ini_b1982_28 -> rib_70_elo1_b1982_28_cplx. tl_elo_b1982_28_rib1, no gene assigned.
- 13496 H2O + rib_70_elo1_b1982_28_cplx -> 13496 EF-G.GDP + 13496 EF-Tu.GDP + 896 ala1_tRNA + 280 ala2_tRNA + 756 arg1_tRNA + 56 argW_tRNA + 112 argX_tRNA + 420 asn1_tRNA + 840 asp1_tRNA + 140 cysT_tRNA + 28 fmet_tRNA + 280 gln1_tRNA + 224 gln2_tRNA + 728 glu1_tRNA + 784 gly1_tRNA + 112 glyT_tRNA + 84 glyU_tRNA + 26992 H+ + 448 hisR_tRNA + 784 ile1_tRNA + 392 leu1_tRNA + 196 leu2_tRNA + 420 leuU_tRNA + 112 leuW_tRNA + 252 leuZ_tRNA + 336 lys1_tRNA + 112 met1_tRNA + 67620 mg2 + 476 phe1_tRNA + 26992 Phosphate + 280 pro1_tRNA + 168 pro2_tRNA + 196 proL_tRNA + 196 proM_tRNA + rib_70_elo2_b1982_28_cplx + 140 ser1_tRNA + 112 ser2_tRNA + 112 ser3_tRNA + 168 serT_tRNA + 308 serV_tRNA + 476 thr1_tRNA + 224 thr2_tRNA + 112 thr3_tRNA + 224 thrU_tRNA + 196 trpT_tRNA + 616 tyr1_tRNA + 392 val1_tRNA + 196 val2_tRNA + 140 val3_tRNA. tl_elo_b1982_28_rib2, no gene assigned.
- 3580 EF-G.GTP + 410 EF-Tu.GTP.ala1-tRNA + 80 EF-Tu.GTP.ala2-tRNA + 90 EF-Tu.GTP.arg1-tRNA + 30 EF-Tu.GTP.argX-tRNA + 180 EF-Tu.GTP.asn1-tRNA + 150 EF-Tu.GTP.asp1-tRNA + 60 EF-Tu.GTP.cysT-tRNA + 50 EF-Tu.GTP.gln1-tRNA + 50 EF-Tu.GTP.gln2-tRNA + 180 EF-Tu.GTP.glu1-tRNA + 220 EF-Tu.GTP.gly1-tRNA + 70 EF-Tu.GTP.glyT-tRNA + 90 EF-Tu.GTP.glyU-tRNA + 60 EF-Tu.GTP.hisR-tRNA + 180 EF-Tu.GTP.ile1-tRNA + 90 EF-Tu.GTP.ile2-tRNA + 160 EF-Tu.GTP.leu1-tRNA + 80 EF-Tu.GTP.leu2-tRNA + 110 EF-Tu.GTP.leuU-tRNA + 10 EF-Tu.GTP.leuW-tRNA + 50 EF-Tu.GTP.leuZ-tRNA + 120 EF-Tu.GTP.lys1-tRNA + 130 EF-Tu.GTP.met1-tRNA + 30 EF-Tu.GTP.phe1-tRNA + 70 EF-Tu.GTP.pro1-tRNA + 70 EF-Tu.GTP.pro2-tRNA + 30 EF-Tu.GTP.proL-tRNA + 30 EF-Tu.GTP.proM-tRNA + 10 EF-Tu.GTP.ser1-tRNA + 60 EF-Tu.GTP.ser2-tRNA + 30 EF-Tu.GTP.ser3-tRNA + 10 EF-Tu.GTP.serT-tRNA + 70 EF-Tu.GTP.serV-tRNA + 30 EF-Tu.GTP.thr1-tRNA + 30 EF-Tu.GTP.thr2-tRNA + 60 EF-Tu.GTP.thr3-tRNA + 50 EF-Tu.GTP.thrU-tRNA + 10 EF-Tu.GTP.trpT-tRNA + 50 EF-Tu.GTP.tyr1-tRNA + 130 EF-Tu.GTP.val1-tRNA + 90 EF-Tu.GTP.val2-tRNA + 70 EF-Tu.GTP.val3-tRNA + 17900 mg2 + rib_ini_b1991_10 -> rib_70_elo1_b1991_10_cplx. tl_elo_b1991_10_rib1, no gene assigned.
- 3570 H2O + rib_70_elo1_b1991_10_cplx -> 3570 EF-G.GDP + 3570 EF-Tu.GDP + 410 ala1_tRNA + 80 ala2_tRNA + 90 arg1_tRNA + 30 argX_tRNA + 180 asn1_tRNA + 150 asp1_tRNA + 60 cysT_tRNA + 10 fmet_tRNA + 50 gln1_tRNA + 50 gln2_tRNA + 180 glu1_tRNA + 220 gly1_tRNA + 70 glyT_tRNA + 90 glyU_tRNA + 7140 H+ + 60 hisR_tRNA + 180 ile1_tRNA + 90 ile2_tRNA + 160 leu1_tRNA + 80 leu2_tRNA + 110 leuU_tRNA + 10 leuW_tRNA + 50 leuZ_tRNA + 120 lys1_tRNA + 130 met1_tRNA + 17900 mg2 + 30 phe1_tRNA + 7140 Phosphate + 70 pro1_tRNA + 70 pro2_tRNA + 30 proL_tRNA + 30 proM_tRNA + rib_70_elo2_b1991_10_cplx + 10 ser1_tRNA + 60 ser2_tRNA + 30 ser3_tRNA + 10 serT_tRNA + 60 serV_tRNA + 30 thr1_tRNA + 30 thr2_tRNA + 60 thr3_tRNA + 50 thrU_tRNA + 10 trpT_tRNA + 50 tyr1_tRNA + 130 val1_tRNA + 90 val2_tRNA + 70 val3_tRNA. tl_elo_b1991_10_rib2, no gene assigned.
- 358 EF-G.GTP + 41 EF-Tu.GTP.ala1-tRNA + 8 EF-Tu.GTP.ala2-tRNA + 9 EF-Tu.GTP.arg1-tRNA + 3 EF-Tu.GTP.argX-tRNA + 18 EF-Tu.GTP.asn1-tRNA + 15 EF-Tu.GTP.asp1-tRNA + 6 EF-Tu.GTP.cysT-tRNA + 5 EF-Tu.GTP.gln1-tRNA + 5 EF-Tu.GTP.gln2-tRNA + 18 EF-Tu.GTP.glu1-tRNA + 22 EF-Tu.GTP.gly1-tRNA + 7 EF-Tu.GTP.glyT-tRNA + 9 EF-Tu.GTP.glyU-tRNA + 6 EF-Tu.GTP.hisR-tRNA + 18 EF-Tu.GTP.ile1-tRNA + 9 EF-Tu.GTP.ile2-tRNA + 16 EF-Tu.GTP.leu1-tRNA + 8 EF-Tu.GTP.leu2-tRNA + 11 EF-Tu.GTP.leuU-tRNA + EF-Tu.GTP.leuW-tRNA + 5 EF-Tu.GTP.leuZ-tRNA + 12 EF-Tu.GTP.lys1-tRNA + 13 EF-Tu.GTP.met1-tRNA + 3 EF-Tu.GTP.phe1-tRNA + 7 EF-Tu.GTP.pro1-tRNA + 7 EF-Tu.GTP.pro2-tRNA + 3 EF-Tu.GTP.proL-tRNA + 3 EF-Tu.GTP.proM-tRNA + EF-Tu.GTP.ser1-tRNA + 6 EF-Tu.GTP.ser2-tRNA + 3 EF-Tu.GTP.ser3-tRNA + EF-Tu.GTP.serT-tRNA + 7 EF-Tu.GTP.serV-tRNA + 3 EF-Tu.GTP.thr1-tRNA + 3 EF-Tu.GTP.thr2-tRNA + 6 EF-Tu.GTP.thr3-tRNA + 5 EF-Tu.GTP.thrU-tRNA + EF-Tu.GTP.trpT-tRNA + 5 EF-Tu.GTP.tyr1-tRNA + 13 EF-Tu.GTP.val1-tRNA + 9 EF-Tu.GTP.val2-tRNA + 7 EF-Tu.GTP.val3-tRNA + 1790 mg2 + rib_ini_b1991_1 -> rib_70_elo1_b1991_1_cplx. tl_elo_b1991_1_rib1, no gene assigned.
- 357 H2O + rib_70_elo1_b1991_1_cplx -> 357 EF-G.GDP + 357 EF-Tu.GDP + 41 ala1_tRNA + 8 ala2_tRNA + 9 arg1_tRNA + 3 argX_tRNA + 18 asn1_tRNA + 15 asp1_tRNA + 6 cysT_tRNA + fmet_tRNA + 5 gln1_tRNA + 5 gln2_tRNA + 18 glu1_tRNA + 22 gly1_tRNA + 7 glyT_tRNA + 9 glyU_tRNA + 714 H+ + 6 hisR_tRNA + 18 ile1_tRNA + 9 ile2_tRNA + 16 leu1_tRNA + 8 leu2_tRNA + 11 leuU_tRNA + leuW_tRNA + 5 leuZ_tRNA + 12 lys1_tRNA + 13 met1_tRNA + 1790 mg2 + 3 phe1_tRNA + 714 Phosphate + 7 pro1_tRNA + 7 pro2_tRNA + 3 proL_tRNA + 3 proM_tRNA + rib_70_elo2_b1991_1_cplx + ser1_tRNA + 6 ser2_tRNA + 3 ser3_tRNA + serT_tRNA + 6 serV_tRNA + 3 thr1_tRNA + 3 thr2_tRNA + 6 thr3_tRNA + 5 thrU_tRNA + trpT_tRNA + 5 tyr1_tRNA + 13 val1_tRNA + 9 val2_tRNA + 7 val3_tRNA. tl_elo_b1991_1_rib2, no gene assigned.
- 7518 EF-G.GTP + 861 EF-Tu.GTP.ala1-tRNA + 168 EF-Tu.GTP.ala2-tRNA + 189 EF-Tu.GTP.arg1-tRNA + 63 EF-Tu.GTP.argX-tRNA + 378 EF-Tu.GTP.asn1-tRNA + 315 EF-Tu.GTP.asp1-tRNA + 126 EF-Tu.GTP.cysT-tRNA + 105 EF-Tu.GTP.gln1-tRNA + 105 EF-Tu.GTP.gln2-tRNA + 378 EF-Tu.GTP.glu1-tRNA + 462 EF-Tu.GTP.gly1-tRNA + 147 EF-Tu.GTP.glyT-tRNA + 189 EF-Tu.GTP.glyU-tRNA + 126 EF-Tu.GTP.hisR-tRNA + 378 EF-Tu.GTP.ile1-tRNA + 189 EF-Tu.GTP.ile2-tRNA + 336 EF-Tu.GTP.leu1-tRNA + 168 EF-Tu.GTP.leu2-tRNA + 231 EF-Tu.GTP.leuU-tRNA + 21 EF-Tu.GTP.leuW-tRNA + 105 EF-Tu.GTP.leuZ-tRNA + 252 EF-Tu.GTP.lys1-tRNA + 273 EF-Tu.GTP.met1-tRNA + 63 EF-Tu.GTP.phe1-tRNA + 147 EF-Tu.GTP.pro1-tRNA + 147 EF-Tu.GTP.pro2-tRNA + 63 EF-Tu.GTP.proL-tRNA + 63 EF-Tu.GTP.proM-tRNA + 21 EF-Tu.GTP.ser1-tRNA + 126 EF-Tu.GTP.ser2-tRNA + 63 EF-Tu.GTP.ser3-tRNA + 21 EF-Tu.GTP.serT-tRNA + 147 EF-Tu.GTP.serV-tRNA + 63 EF-Tu.GTP.thr1-tRNA + 63 EF-Tu.GTP.thr2-tRNA + 126 EF-Tu.GTP.thr3-tRNA + 105 EF-Tu.GTP.thrU-tRNA + 21 EF-Tu.GTP.trpT-tRNA + 105 EF-Tu.GTP.tyr1-tRNA + 273 EF-Tu.GTP.val1-tRNA + 189 EF-Tu.GTP.val2-tRNA + 147 EF-Tu.GTP.val3-tRNA + 37590 mg2 + rib_ini_b1991_21 -> rib_70_elo1_b1991_21_cplx. tl_elo_b1991_21_rib1, no gene assigned.
- 7497 H2O + rib_70_elo1_b1991_21_cplx -> 7497 EF-G.GDP + 7497 EF-Tu.GDP + 861 ala1_tRNA + 168 ala2_tRNA + 189 arg1_tRNA + 63 argX_tRNA + 378 asn1_tRNA + 315 asp1_tRNA + 126 cysT_tRNA + 21 fmet_tRNA + 105 gln1_tRNA + 105 gln2_tRNA + 378 glu1_tRNA + 462 gly1_tRNA + 147 glyT_tRNA + 189 glyU_tRNA + 14994 H+ + 126 hisR_tRNA + 378 ile1_tRNA + 189 ile2_tRNA + 336 leu1_tRNA + 168 leu2_tRNA + 231 leuU_tRNA + 21 leuW_tRNA + 105 leuZ_tRNA + 252 lys1_tRNA + 273 met1_tRNA + 37590 mg2 + 63 phe1_tRNA + 14994 Phosphate + 147 pro1_tRNA + 147 pro2_tRNA + 63 proL_tRNA + 63 proM_tRNA + rib_70_elo2_b1991_21_cplx + 21 ser1_tRNA + 126 ser2_tRNA + 63 ser3_tRNA + 21 serT_tRNA + 126 serV_tRNA + 63 thr1_tRNA + 63 thr2_tRNA + 126 thr3_tRNA + 105 thrU_tRNA + 21 trpT_tRNA + 105 tyr1_tRNA + 273 val1_tRNA + 189 val2_tRNA + 147 val3_tRNA. tl_elo_b1991_21_rib2, no gene assigned.
- 3444 EF-G.GTP + 350 EF-Tu.GTP.ala1-tRNA + 56 EF-Tu.GTP.ala2-tRNA + 210 EF-Tu.GTP.arg1-tRNA + 14 EF-Tu.GTP.argX-tRNA + 14 EF-Tu.GTP.asn1-tRNA + 112 EF-Tu.GTP.asp1-tRNA + 56 EF-Tu.GTP.cysT-tRNA + 42 EF-Tu.GTP.gln1-tRNA + 28 EF-Tu.GTP.gln2-tRNA + 112 EF-Tu.GTP.glu1-tRNA + 252 EF-Tu.GTP.gly1-tRNA + 56 EF-Tu.GTP.glyT-tRNA + 84 EF-Tu.GTP.glyU-tRNA + 70 EF-Tu.GTP.hisR-tRNA + 196 EF-Tu.GTP.ile1-tRNA + 14 EF-Tu.GTP.ile2-tRNA + 280 EF-Tu.GTP.leu1-tRNA + 98 EF-Tu.GTP.leu2-tRNA + 154 EF-Tu.GTP.leuU-tRNA + 14 EF-Tu.GTP.leuW-tRNA + 98 EF-Tu.GTP.leuZ-tRNA + 56 EF-Tu.GTP.lys1-tRNA + 126 EF-Tu.GTP.met1-tRNA + 182 EF-Tu.GTP.phe1-tRNA + 28 EF-Tu.GTP.pro1-tRNA + 28 EF-Tu.GTP.pro2-tRNA + 14 EF-Tu.GTP.proM-tRNA + 14 EF-Tu.GTP.ser1-tRNA + 28 EF-Tu.GTP.ser2-tRNA + 28 EF-Tu.GTP.ser3-tRNA + 14 EF-Tu.GTP.serT-tRNA + 98 EF-Tu.GTP.serV-tRNA + 56 EF-Tu.GTP.thr1-tRNA + 28 EF-Tu.GTP.thr2-tRNA + 70 EF-Tu.GTP.thr3-tRNA + 14 EF-Tu.GTP.thrU-tRNA + 42 EF-Tu.GTP.trpT-tRNA + 42 EF-Tu.GTP.tyr1-tRNA + 210 EF-Tu.GTP.val1-tRNA + 56 EF-Tu.GTP.val2-tRNA + 17220 mg2 + rib_ini_b1992_14 -> rib_70_elo1_b1992_14_cplx. tl_elo_b1992_14_rib1, no gene assigned.
- 3430 H2O + rib_70_elo1_b1992_14_cplx -> 3430 EF-G.GDP + 3430 EF-Tu.GDP + 350 ala1_tRNA + 56 ala2_tRNA + 210 arg1_tRNA + 14 argX_tRNA + 14 asn1_tRNA + 112 asp1_tRNA + 56 cysT_tRNA + 14 fmet_tRNA + 42 gln1_tRNA + 28 gln2_tRNA + 112 glu1_tRNA + 252 gly1_tRNA + 56 glyT_tRNA + 84 glyU_tRNA + 6860 H+ + 70 hisR_tRNA + 196 ile1_tRNA + 14 ile2_tRNA + 280 leu1_tRNA + 98 leu2_tRNA + 154 leuU_tRNA + 98 leuZ_tRNA + 56 lys1_tRNA + 126 met1_tRNA + 17220 mg2 + 182 phe1_tRNA + 6860 Phosphate + 28 pro1_tRNA + 28 pro2_tRNA + 14 proM_tRNA + rib_70_elo2_b1992_14_cplx + 14 ser1_tRNA + 28 ser2_tRNA + 28 ser3_tRNA + 14 serT_tRNA + 98 serV_tRNA + 56 thr1_tRNA + 28 thr2_tRNA + 70 thr3_tRNA + 14 thrU_tRNA + 42 trpT_tRNA + 42 tyr1_tRNA + 210 val1_tRNA + 56 val2_tRNA. tl_elo_b1992_14_rib2, no gene assigned.
- 246 EF-G.GTP + 25 EF-Tu.GTP.ala1-tRNA + 4 EF-Tu.GTP.ala2-tRNA + 15 EF-Tu.GTP.arg1-tRNA + EF-Tu.GTP.argX-tRNA + EF-Tu.GTP.asn1-tRNA + 8 EF-Tu.GTP.asp1-tRNA + 4 EF-Tu.GTP.cysT-tRNA + 3 EF-Tu.GTP.gln1-tRNA + 2 EF-Tu.GTP.gln2-tRNA + 8 EF-Tu.GTP.glu1-tRNA + 18 EF-Tu.GTP.gly1-tRNA + 4 EF-Tu.GTP.glyT-tRNA + 6 EF-Tu.GTP.glyU-tRNA + 5 EF-Tu.GTP.hisR-tRNA + 14 EF-Tu.GTP.ile1-tRNA + EF-Tu.GTP.ile2-tRNA + 20 EF-Tu.GTP.leu1-tRNA + 7 EF-Tu.GTP.leu2-tRNA + 11 EF-Tu.GTP.leuU-tRNA + EF-Tu.GTP.leuW-tRNA + 7 EF-Tu.GTP.leuZ-tRNA + 4 EF-Tu.GTP.lys1-tRNA + 9 EF-Tu.GTP.met1-tRNA + 13 EF-Tu.GTP.phe1-tRNA + 2 EF-Tu.GTP.pro1-tRNA + 2 EF-Tu.GTP.pro2-tRNA + EF-Tu.GTP.proM-tRNA + EF-Tu.GTP.ser1-tRNA + 2 EF-Tu.GTP.ser2-tRNA + 2 EF-Tu.GTP.ser3-tRNA + EF-Tu.GTP.serT-tRNA + 7 EF-Tu.GTP.serV-tRNA + 4 EF-Tu.GTP.thr1-tRNA + 2 EF-Tu.GTP.thr2-tRNA + 5 EF-Tu.GTP.thr3-tRNA + EF-Tu.GTP.thrU-tRNA + 3 EF-Tu.GTP.trpT-tRNA + 3 EF-Tu.GTP.tyr1-tRNA + 15 EF-Tu.GTP.val1-tRNA + 4 EF-Tu.GTP.val2-tRNA + 1230 mg2 + rib_ini_b1992_1 -> rib_70_elo1_b1992_1_cplx. tl_elo_b1992_1_rib1, no gene assigned.
- 245 H2O + rib_70_elo1_b1992_1_cplx -> 245 EF-G.GDP + 245 EF-Tu.GDP + 25 ala1_tRNA + 4 ala2_tRNA + 15 arg1_tRNA + argX_tRNA + asn1_tRNA + 8 asp1_tRNA + 4 cysT_tRNA + fmet_tRNA + 3 gln1_tRNA + 2 gln2_tRNA + 8 glu1_tRNA + 18 gly1_tRNA + 4 glyT_tRNA + 6 glyU_tRNA + 490 H+ + 5 hisR_tRNA + 14 ile1_tRNA + ile2_tRNA + 20 leu1_tRNA + 7 leu2_tRNA + 11 leuU_tRNA + 7 leuZ_tRNA + 4 lys1_tRNA + 9 met1_tRNA + 1230 mg2 + 13 phe1_tRNA + 490 Phosphate + 2 pro1_tRNA + 2 pro2_tRNA + proM_tRNA + rib_70_elo2_b1992_1_cplx + ser1_tRNA + 2 ser2_tRNA + 2 ser3_tRNA + serT_tRNA + 7 serV_tRNA + 4 thr1_tRNA + 2 thr2_tRNA + 5 thr3_tRNA + thrU_tRNA + 3 trpT_tRNA + 3 tyr1_tRNA + 15 val1_tRNA + 4 val2_tRNA. tl_elo_b1992_1_rib2, no gene assigned.
- 1722 EF-G.GTP + 175 EF-Tu.GTP.ala1-tRNA + 28 EF-Tu.GTP.ala2-tRNA + 105 EF-Tu.GTP.arg1-tRNA + 7 EF-Tu.GTP.argX-tRNA + 7 EF-Tu.GTP.asn1-tRNA + 56 EF-Tu.GTP.asp1-tRNA + 28 EF-Tu.GTP.cysT-tRNA + 21 EF-Tu.GTP.gln1-tRNA + 14 EF-Tu.GTP.gln2-tRNA + 56 EF-Tu.GTP.glu1-tRNA + 126 EF-Tu.GTP.gly1-tRNA + 28 EF-Tu.GTP.glyT-tRNA + 42 EF-Tu.GTP.glyU-tRNA + 35 EF-Tu.GTP.hisR-tRNA + 98 EF-Tu.GTP.ile1-tRNA + 7 EF-Tu.GTP.ile2-tRNA + 140 EF-Tu.GTP.leu1-tRNA + 49 EF-Tu.GTP.leu2-tRNA + 77 EF-Tu.GTP.leuU-tRNA + 7 EF-Tu.GTP.leuW-tRNA + 49 EF-Tu.GTP.leuZ-tRNA + 28 EF-Tu.GTP.lys1-tRNA + 63 EF-Tu.GTP.met1-tRNA + 91 EF-Tu.GTP.phe1-tRNA + 14 EF-Tu.GTP.pro1-tRNA + 14 EF-Tu.GTP.pro2-tRNA + 7 EF-Tu.GTP.proM-tRNA + 7 EF-Tu.GTP.ser1-tRNA + 14 EF-Tu.GTP.ser2-tRNA + 14 EF-Tu.GTP.ser3-tRNA + 7 EF-Tu.GTP.serT-tRNA + 49 EF-Tu.GTP.serV-tRNA + 28 EF-Tu.GTP.thr1-tRNA + 14 EF-Tu.GTP.thr2-tRNA + 35 EF-Tu.GTP.thr3-tRNA + 7 EF-Tu.GTP.thrU-tRNA + 21 EF-Tu.GTP.trpT-tRNA + 21 EF-Tu.GTP.tyr1-tRNA + 105 EF-Tu.GTP.val1-tRNA + 28 EF-Tu.GTP.val2-tRNA + 8610 mg2 + rib_ini_b1992_7 -> rib_70_elo1_b1992_7_cplx. tl_elo_b1992_7_rib1, no gene assigned.
- 1715 H2O + rib_70_elo1_b1992_7_cplx -> 1715 EF-G.GDP + 1715 EF-Tu.GDP + 175 ala1_tRNA + 28 ala2_tRNA + 105 arg1_tRNA + 7 argX_tRNA + 7 asn1_tRNA + 56 asp1_tRNA + 28 cysT_tRNA + 7 fmet_tRNA + 21 gln1_tRNA + 14 gln2_tRNA + 56 glu1_tRNA + 126 gly1_tRNA + 28 glyT_tRNA + 42 glyU_tRNA + 3430 H+ + 35 hisR_tRNA + 98 ile1_tRNA + 7 ile2_tRNA + 140 leu1_tRNA + 49 leu2_tRNA + 77 leuU_tRNA + 49 leuZ_tRNA + 28 lys1_tRNA + 63 met1_tRNA + 8610 mg2 + 91 phe1_tRNA + 3430 Phosphate + 14 pro1_tRNA + 14 pro2_tRNA + 7 proM_tRNA + rib_70_elo2_b1992_7_cplx + 7 ser1_tRNA + 14 ser2_tRNA + 14 ser3_tRNA + 7 serT_tRNA + 49 serV_tRNA + 28 thr1_tRNA + 14 thr2_tRNA + 35 thr3_tRNA + 7 thrU_tRNA + 21 trpT_tRNA + 21 tyr1_tRNA + 105 val1_tRNA + 28 val2_tRNA. tl_elo_b1992_7_rib2, no gene assigned.
- 1800 EF-G.GTP + 160 EF-Tu.GTP.ala1-tRNA + 30 EF-Tu.GTP.ala2-tRNA + 80 EF-Tu.GTP.arg1-tRNA + 40 EF-Tu.GTP.argX-tRNA + 70 EF-Tu.GTP.asn1-tRNA + 110 EF-Tu.GTP.asp1-tRNA + 30 EF-Tu.GTP.cysT-tRNA + 60 EF-Tu.GTP.gln1-tRNA + 40 EF-Tu.GTP.gln2-tRNA + 140 EF-Tu.GTP.glu1-tRNA + 50 EF-Tu.GTP.gly1-tRNA + 20 EF-Tu.GTP.glyT-tRNA + 50 EF-Tu.GTP.glyU-tRNA + 70 EF-Tu.GTP.hisR-tRNA + 130 EF-Tu.GTP.ile1-tRNA + 10 EF-Tu.GTP.ile2-tRNA + 40 EF-Tu.GTP.leu1-tRNA + 50 EF-Tu.GTP.leu2-tRNA + 40 EF-Tu.GTP.leuU-tRNA + 20 EF-Tu.GTP.leuZ-tRNA + 50 EF-Tu.GTP.lys1-tRNA + 50 EF-Tu.GTP.met1-tRNA + 20 EF-Tu.GTP.phe1-tRNA + 30 EF-Tu.GTP.pro1-tRNA + 10 EF-Tu.GTP.pro2-tRNA + 10 EF-Tu.GTP.proL-tRNA + 10 EF-Tu.GTP.ser2-tRNA + 30 EF-Tu.GTP.ser3-tRNA + 10 EF-Tu.GTP.serT-tRNA + 30 EF-Tu.GTP.serV-tRNA + 20 EF-Tu.GTP.thr1-tRNA + 20 EF-Tu.GTP.thr2-tRNA + 10 EF-Tu.GTP.thr3-tRNA + 20 EF-Tu.GTP.thrU-tRNA + 40 EF-Tu.GTP.trpT-tRNA + 30 EF-Tu.GTP.tyr1-tRNA + 120 EF-Tu.GTP.val1-tRNA + 50 EF-Tu.GTP.val3-tRNA + 9000 mg2 + rib_ini_b1993_10 -> rib_70_elo1_b1993_10_cplx. tl_elo_b1993_10_rib1, no gene assigned.
- 1790 H2O + rib_70_elo1_b1993_10_cplx -> 1790 EF-G.GDP + 1790 EF-Tu.GDP + 160 ala1_tRNA + 30 ala2_tRNA + 80 arg1_tRNA + 40 argX_tRNA + 70 asn1_tRNA + 110 asp1_tRNA + 30 cysT_tRNA + 10 fmet_tRNA + 60 gln1_tRNA + 40 gln2_tRNA + 140 glu1_tRNA + 50 gly1_tRNA + 20 glyT_tRNA + 50 glyU_tRNA + 3580 H+ + 70 hisR_tRNA + 130 ile1_tRNA + 10 ile2_tRNA + 40 leu1_tRNA + 50 leu2_tRNA + 40 leuU_tRNA + 20 leuZ_tRNA + 40 lys1_tRNA + 50 met1_tRNA + 9000 mg2 + 20 phe1_tRNA + 3580 Phosphate + 30 pro1_tRNA + 10 pro2_tRNA + 10 proL_tRNA + rib_70_elo2_b1993_10_cplx + 10 ser2_tRNA + 30 ser3_tRNA + 10 serT_tRNA + 30 serV_tRNA + 20 thr1_tRNA + 20 thr2_tRNA + 10 thr3_tRNA + 20 thrU_tRNA + 40 trpT_tRNA + 30 tyr1_tRNA + 120 val1_tRNA + 50 val3_tRNA. tl_elo_b1993_10_rib2, no gene assigned.
- 180 EF-G.GTP + 16 EF-Tu.GTP.ala1-tRNA + 3 EF-Tu.GTP.ala2-tRNA + 8 EF-Tu.GTP.arg1-tRNA + 4 EF-Tu.GTP.argX-tRNA + 7 EF-Tu.GTP.asn1-tRNA + 11 EF-Tu.GTP.asp1-tRNA + 3 EF-Tu.GTP.cysT-tRNA + 6 EF-Tu.GTP.gln1-tRNA + 4 EF-Tu.GTP.gln2-tRNA + 14 EF-Tu.GTP.glu1-tRNA + 5 EF-Tu.GTP.gly1-tRNA + 2 EF-Tu.GTP.glyT-tRNA + 5 EF-Tu.GTP.glyU-tRNA + 7 EF-Tu.GTP.hisR-tRNA + 13 EF-Tu.GTP.ile1-tRNA + EF-Tu.GTP.ile2-tRNA + 4 EF-Tu.GTP.leu1-tRNA + 5 EF-Tu.GTP.leu2-tRNA + 4 EF-Tu.GTP.leuU-tRNA + 2 EF-Tu.GTP.leuZ-tRNA + 5 EF-Tu.GTP.lys1-tRNA + 5 EF-Tu.GTP.met1-tRNA + 2 EF-Tu.GTP.phe1-tRNA + 3 EF-Tu.GTP.pro1-tRNA + EF-Tu.GTP.pro2-tRNA + EF-Tu.GTP.proL-tRNA + EF-Tu.GTP.ser2-tRNA + 3 EF-Tu.GTP.ser3-tRNA + EF-Tu.GTP.serT-tRNA + 3 EF-Tu.GTP.serV-tRNA + 2 EF-Tu.GTP.thr1-tRNA + 2 EF-Tu.GTP.thr2-tRNA + EF-Tu.GTP.thr3-tRNA + 2 EF-Tu.GTP.thrU-tRNA + 4 EF-Tu.GTP.trpT-tRNA + 3 EF-Tu.GTP.tyr1-tRNA + 12 EF-Tu.GTP.val1-tRNA + 5 EF-Tu.GTP.val3-tRNA + 900 mg2 + rib_ini_b1993_1 -> rib_70_elo1_b1993_1_cplx. tl_elo_b1993_1_rib1, no gene assigned.
- 179 H2O + rib_70_elo1_b1993_1_cplx -> 179 EF-G.GDP + 179 EF-Tu.GDP + 16 ala1_tRNA + 3 ala2_tRNA + 8 arg1_tRNA + 4 argX_tRNA + 7 asn1_tRNA + 11 asp1_tRNA + 3 cysT_tRNA + fmet_tRNA + 6 gln1_tRNA + 4 gln2_tRNA + 14 glu1_tRNA + 5 gly1_tRNA + 2 glyT_tRNA + 5 glyU_tRNA + 358 H+ + 7 hisR_tRNA + 13 ile1_tRNA + ile2_tRNA + 4 leu1_tRNA + 5 leu2_tRNA + 4 leuU_tRNA + 2 leuZ_tRNA + 4 lys1_tRNA + 5 met1_tRNA + 900 mg2 + 2 phe1_tRNA + 358 Phosphate + 3 pro1_tRNA + pro2_tRNA + proL_tRNA + rib_70_elo2_b1993_1_cplx + ser2_tRNA + 3 ser3_tRNA + serT_tRNA + 3 serV_tRNA + 2 thr1_tRNA + 2 thr2_tRNA + thr3_tRNA + 2 thrU_tRNA + 4 trpT_tRNA + 3 tyr1_tRNA + 12 val1_tRNA + 5 val3_tRNA. tl_elo_b1993_1_rib2, no gene assigned.
- 900 EF-G.GTP + 80 EF-Tu.GTP.ala1-tRNA + 15 EF-Tu.GTP.ala2-tRNA + 40 EF-Tu.GTP.arg1-tRNA + 20 EF-Tu.GTP.argX-tRNA + 35 EF-Tu.GTP.asn1-tRNA + 55 EF-Tu.GTP.asp1-tRNA + 15 EF-Tu.GTP.cysT-tRNA + 30 EF-Tu.GTP.gln1-tRNA + 20 EF-Tu.GTP.gln2-tRNA + 70 EF-Tu.GTP.glu1-tRNA + 25 EF-Tu.GTP.gly1-tRNA + 10 EF-Tu.GTP.glyT-tRNA + 25 EF-Tu.GTP.glyU-tRNA + 35 EF-Tu.GTP.hisR-tRNA + 65 EF-Tu.GTP.ile1-tRNA + 5 EF-Tu.GTP.ile2-tRNA + 20 EF-Tu.GTP.leu1-tRNA + 25 EF-Tu.GTP.leu2-tRNA + 20 EF-Tu.GTP.leuU-tRNA + 10 EF-Tu.GTP.leuZ-tRNA + 25 EF-Tu.GTP.lys1-tRNA + 25 EF-Tu.GTP.met1-tRNA + 10 EF-Tu.GTP.phe1-tRNA + 15 EF-Tu.GTP.pro1-tRNA + 5 EF-Tu.GTP.pro2-tRNA + 5 EF-Tu.GTP.proL-tRNA + 5 EF-Tu.GTP.ser2-tRNA + 15 EF-Tu.GTP.ser3-tRNA + 5 EF-Tu.GTP.serT-tRNA + 15 EF-Tu.GTP.serV-tRNA + 10 EF-Tu.GTP.thr1-tRNA + 10 EF-Tu.GTP.thr2-tRNA + 5 EF-Tu.GTP.thr3-tRNA + 10 EF-Tu.GTP.thrU-tRNA + 20 EF-Tu.GTP.trpT-tRNA + 15 EF-Tu.GTP.tyr1-tRNA + 60 EF-Tu.GTP.val1-tRNA + 25 EF-Tu.GTP.val3-tRNA + 4500 mg2 + rib_ini_b1993_5 -> rib_70_elo1_b1993_5_cplx. tl_elo_b1993_5_rib1, no gene assigned.
- 895 H2O + rib_70_elo1_b1993_5_cplx -> 895 EF-G.GDP + 895 EF-Tu.GDP + 80 ala1_tRNA + 15 ala2_tRNA + 40 arg1_tRNA + 20 argX_tRNA + 35 asn1_tRNA + 55 asp1_tRNA + 15 cysT_tRNA + 5 fmet_tRNA + 30 gln1_tRNA + 20 gln2_tRNA + 70 glu1_tRNA + 25 gly1_tRNA + 10 glyT_tRNA + 25 glyU_tRNA + 1790 H+ + 35 hisR_tRNA + 65 ile1_tRNA + 5 ile2_tRNA + 20 leu1_tRNA + 25 leu2_tRNA + 20 leuU_tRNA + 10 leuZ_tRNA + 20 lys1_tRNA + 25 met1_tRNA + 4500 mg2 + 10 phe1_tRNA + 1790 Phosphate + 15 pro1_tRNA + 5 pro2_tRNA + 5 proL_tRNA + rib_70_elo2_b1993_5_cplx + 5 ser2_tRNA + 15 ser3_tRNA + 5 serT_tRNA + 15 serV_tRNA + 10 thr1_tRNA + 10 thr2_tRNA + 5 thr3_tRNA + 10 thrU_tRNA + 20 trpT_tRNA + 15 tyr1_tRNA + 60 val1_tRNA + 25 val3_tRNA. tl_elo_b1993_5_rib2, no gene assigned.
- 4257 EF-G.GTP + 253 EF-Tu.GTP.ala1-tRNA + 99 EF-Tu.GTP.ala2-tRNA + 209 EF-Tu.GTP.arg1-tRNA + 11 EF-Tu.GTP.argU-tRNA + 22 EF-Tu.GTP.argX-tRNA + 165 EF-Tu.GTP.asn1-tRNA + 275 EF-Tu.GTP.asp1-tRNA + 11 EF-Tu.GTP.cysT-tRNA + 99 EF-Tu.GTP.gln1-tRNA + 77 EF-Tu.GTP.gln2-tRNA + 253 EF-Tu.GTP.glu1-tRNA + 209 EF-Tu.GTP.gly1-tRNA + 33 EF-Tu.GTP.glyT-tRNA + 121 EF-Tu.GTP.glyU-tRNA + 176 EF-Tu.GTP.hisR-tRNA + 242 EF-Tu.GTP.ile1-tRNA + 132 EF-Tu.GTP.leu1-tRNA + 66 EF-Tu.GTP.leu2-tRNA + 110 EF-Tu.GTP.leuU-tRNA + 11 EF-Tu.GTP.leuW-tRNA + 55 EF-Tu.GTP.leuZ-tRNA + 220 EF-Tu.GTP.lys1-tRNA + 110 EF-Tu.GTP.met1-tRNA + 154 EF-Tu.GTP.phe1-tRNA + 33 EF-Tu.GTP.pro1-tRNA + 44 EF-Tu.GTP.pro2-tRNA + 22 EF-Tu.GTP.proL-tRNA + 44 EF-Tu.GTP.proM-tRNA + 22 EF-Tu.GTP.ser1-tRNA + 77 EF-Tu.GTP.ser2-tRNA + 44 EF-Tu.GTP.ser3-tRNA + 22 EF-Tu.GTP.serT-tRNA + 110 EF-Tu.GTP.serV-tRNA + 110 EF-Tu.GTP.thr1-tRNA + 22 EF-Tu.GTP.thr2-tRNA + 77 EF-Tu.GTP.thr3-tRNA + 22 EF-Tu.GTP.thrU-tRNA + 88 EF-Tu.GTP.trpT-tRNA + 121 EF-Tu.GTP.tyr1-tRNA + 176 EF-Tu.GTP.val1-tRNA + 55 EF-Tu.GTP.val2-tRNA + 55 EF-Tu.GTP.val3-tRNA + 21285 mg2 + rib_ini_b2010_11 -> rib_70_elo1_b2010_11_cplx. tl_elo_b2010_11_rib1, no gene assigned.
- 4246 H2O + rib_70_elo1_b2010_11_cplx -> 4246 EF-G.GDP + 4246 EF-Tu.GDP + 253 ala1_tRNA + 88 ala2_tRNA + 209 arg1_tRNA + 11 argU_tRNA + 22 argX_tRNA + 165 asn1_tRNA + 275 asp1_tRNA + 11 cysT_tRNA + 11 fmet_tRNA + 99 gln1_tRNA + 77 gln2_tRNA + 253 glu1_tRNA + 209 gly1_tRNA + 33 glyT_tRNA + 121 glyU_tRNA + 8492 H+ + 176 hisR_tRNA + 242 ile1_tRNA + 132 leu1_tRNA + 66 leu2_tRNA + 110 leuU_tRNA + 11 leuW_tRNA + 55 leuZ_tRNA + 220 lys1_tRNA + 110 met1_tRNA + 21285 mg2 + 154 phe1_tRNA + 8492 Phosphate + 33 pro1_tRNA + 44 pro2_tRNA + 22 proL_tRNA + 44 proM_tRNA + rib_70_elo2_b2010_11_cplx + 22 ser1_tRNA + 77 ser2_tRNA + 44 ser3_tRNA + 22 serT_tRNA + 110 serV_tRNA + 110 thr1_tRNA + 22 thr2_tRNA + 77 thr3_tRNA + 22 thrU_tRNA + 88 trpT_tRNA + 121 tyr1_tRNA + 176 val1_tRNA + 55 val2_tRNA + 55 val3_tRNA. tl_elo_b2010_11_rib2, no gene assigned.
- 387 EF-G.GTP + 23 EF-Tu.GTP.ala1-tRNA + 9 EF-Tu.GTP.ala2-tRNA + 19 EF-Tu.GTP.arg1-tRNA + EF-Tu.GTP.argU-tRNA + 2 EF-Tu.GTP.argX-tRNA + 15 EF-Tu.GTP.asn1-tRNA + 25 EF-Tu.GTP.asp1-tRNA + EF-Tu.GTP.cysT-tRNA + 9 EF-Tu.GTP.gln1-tRNA + 7 EF-Tu.GTP.gln2-tRNA + 23 EF-Tu.GTP.glu1-tRNA + 19 EF-Tu.GTP.gly1-tRNA + 3 EF-Tu.GTP.glyT-tRNA + 11 EF-Tu.GTP.glyU-tRNA + 16 EF-Tu.GTP.hisR-tRNA + 22 EF-Tu.GTP.ile1-tRNA + 12 EF-Tu.GTP.leu1-tRNA + 6 EF-Tu.GTP.leu2-tRNA + 10 EF-Tu.GTP.leuU-tRNA + EF-Tu.GTP.leuW-tRNA + 5 EF-Tu.GTP.leuZ-tRNA + 20 EF-Tu.GTP.lys1-tRNA + 10 EF-Tu.GTP.met1-tRNA + 14 EF-Tu.GTP.phe1-tRNA + 3 EF-Tu.GTP.pro1-tRNA + 4 EF-Tu.GTP.pro2-tRNA + 2 EF-Tu.GTP.proL-tRNA + 4 EF-Tu.GTP.proM-tRNA + 2 EF-Tu.GTP.ser1-tRNA + 7 EF-Tu.GTP.ser2-tRNA + 4 EF-Tu.GTP.ser3-tRNA + 2 EF-Tu.GTP.serT-tRNA + 10 EF-Tu.GTP.serV-tRNA + 10 EF-Tu.GTP.thr1-tRNA + 2 EF-Tu.GTP.thr2-tRNA + 7 EF-Tu.GTP.thr3-tRNA + 2 EF-Tu.GTP.thrU-tRNA + 8 EF-Tu.GTP.trpT-tRNA + 11 EF-Tu.GTP.tyr1-tRNA + 16 EF-Tu.GTP.val1-tRNA + 5 EF-Tu.GTP.val2-tRNA + 5 EF-Tu.GTP.val3-tRNA + 1935 mg2 + rib_ini_b2010_1 -> rib_70_elo1_b2010_1_cplx. tl_elo_b2010_1_rib1, no gene assigned.
- 386 H2O + rib_70_elo1_b2010_1_cplx -> 386 EF-G.GDP + 386 EF-Tu.GDP + 23 ala1_tRNA + 8 ala2_tRNA + 19 arg1_tRNA + argU_tRNA + 2 argX_tRNA + 15 asn1_tRNA + 25 asp1_tRNA + cysT_tRNA + fmet_tRNA + 9 gln1_tRNA + 7 gln2_tRNA + 23 glu1_tRNA + 19 gly1_tRNA + 3 glyT_tRNA + 11 glyU_tRNA + 772 H+ + 16 hisR_tRNA + 22 ile1_tRNA + 12 leu1_tRNA + 6 leu2_tRNA + 10 leuU_tRNA + leuW_tRNA + 5 leuZ_tRNA + 20 lys1_tRNA + 10 met1_tRNA + 1935 mg2 + 14 phe1_tRNA + 772 Phosphate + 3 pro1_tRNA + 4 pro2_tRNA + 2 proL_tRNA + 4 proM_tRNA + rib_70_elo2_b2010_1_cplx + 2 ser1_tRNA + 7 ser2_tRNA + 4 ser3_tRNA + 2 serT_tRNA + 10 serV_tRNA + 10 thr1_tRNA + 2 thr2_tRNA + 7 thr3_tRNA + 2 thrU_tRNA + 8 trpT_tRNA + 11 tyr1_tRNA + 16 val1_tRNA + 5 val2_tRNA + 5 val3_tRNA. tl_elo_b2010_1_rib2, no gene assigned.
- 8514 EF-G.GTP + 506 EF-Tu.GTP.ala1-tRNA + 198 EF-Tu.GTP.ala2-tRNA + 418 EF-Tu.GTP.arg1-tRNA + 22 EF-Tu.GTP.argU-tRNA + 44 EF-Tu.GTP.argX-tRNA + 330 EF-Tu.GTP.asn1-tRNA + 550 EF-Tu.GTP.asp1-tRNA + 22 EF-Tu.GTP.cysT-tRNA + 198 EF-Tu.GTP.gln1-tRNA + 154 EF-Tu.GTP.gln2-tRNA + 506 EF-Tu.GTP.glu1-tRNA + 418 EF-Tu.GTP.gly1-tRNA + 66 EF-Tu.GTP.glyT-tRNA + 242 EF-Tu.GTP.glyU-tRNA + 352 EF-Tu.GTP.hisR-tRNA + 484 EF-Tu.GTP.ile1-tRNA + 264 EF-Tu.GTP.leu1-tRNA + 132 EF-Tu.GTP.leu2-tRNA + 220 EF-Tu.GTP.leuU-tRNA + 22 EF-Tu.GTP.leuW-tRNA + 110 EF-Tu.GTP.leuZ-tRNA + 440 EF-Tu.GTP.lys1-tRNA + 220 EF-Tu.GTP.met1-tRNA + 308 EF-Tu.GTP.phe1-tRNA + 66 EF-Tu.GTP.pro1-tRNA + 88 EF-Tu.GTP.pro2-tRNA + 44 EF-Tu.GTP.proL-tRNA + 88 EF-Tu.GTP.proM-tRNA + 44 EF-Tu.GTP.ser1-tRNA + 154 EF-Tu.GTP.ser2-tRNA + 88 EF-Tu.GTP.ser3-tRNA + 44 EF-Tu.GTP.serT-tRNA + 220 EF-Tu.GTP.serV-tRNA + 220 EF-Tu.GTP.thr1-tRNA + 44 EF-Tu.GTP.thr2-tRNA + 154 EF-Tu.GTP.thr3-tRNA + 44 EF-Tu.GTP.thrU-tRNA + 176 EF-Tu.GTP.trpT-tRNA + 242 EF-Tu.GTP.tyr1-tRNA + 352 EF-Tu.GTP.val1-tRNA + 110 EF-Tu.GTP.val2-tRNA + 110 EF-Tu.GTP.val3-tRNA + 42570 mg2 + rib_ini_b2010_22 -> rib_70_elo1_b2010_22_cplx. tl_elo_b2010_22_rib1, no gene assigned.
- 8492 H2O + rib_70_elo1_b2010_22_cplx -> 8492 EF-G.GDP + 8492 EF-Tu.GDP + 506 ala1_tRNA + 176 ala2_tRNA + 418 arg1_tRNA + 22 argU_tRNA + 44 argX_tRNA + 330 asn1_tRNA + 550 asp1_tRNA + 22 cysT_tRNA + 22 fmet_tRNA + 198 gln1_tRNA + 154 gln2_tRNA + 506 glu1_tRNA + 418 gly1_tRNA + 66 glyT_tRNA + 242 glyU_tRNA + 16984 H+ + 352 hisR_tRNA + 484 ile1_tRNA + 264 leu1_tRNA + 132 leu2_tRNA + 220 leuU_tRNA + 22 leuW_tRNA + 110 leuZ_tRNA + 440 lys1_tRNA + 220 met1_tRNA + 42570 mg2 + 308 phe1_tRNA + 16984 Phosphate + 66 pro1_tRNA + 88 pro2_tRNA + 44 proL_tRNA + 88 proM_tRNA + rib_70_elo2_b2010_22_cplx + 44 ser1_tRNA + 154 ser2_tRNA + 88 ser3_tRNA + 44 serT_tRNA + 220 serV_tRNA + 220 thr1_tRNA + 44 thr2_tRNA + 154 thr3_tRNA + 44 thrU_tRNA + 176 trpT_tRNA + 242 tyr1_tRNA + 352 val1_tRNA + 110 val2_tRNA + 110 val3_tRNA. tl_elo_b2010_22_rib2, no gene assigned.
- 15 EF-G.GTP + EF-Tu.GTP.arg1-tRNA + EF-Tu.GTP.asp1-tRNA + EF-Tu.GTP.gln2-tRNA + 7 EF-Tu.GTP.hisR-tRNA + EF-Tu.GTP.lys1-tRNA + EF-Tu.GTP.phe1-tRNA + EF-Tu.GTP.pro2-tRNA + EF-Tu.GTP.thrU-tRNA + EF-Tu.GTP.val3-tRNA + 75 mg2 + rib_ini_b2018_1 -> rib_70_elo1_b2018_1_cplx. tl_elo_b2018_1_rib1, no gene assigned.
- 14 H2O + rib_70_elo1_b2018_1_cplx -> 14 EF-G.GDP + 14 EF-Tu.GDP + arg1_tRNA + fmet_tRNA + gln2_tRNA + 28 H+ + 7 hisR_tRNA + lys1_tRNA + 75 mg2 + phe1_tRNA + 28 Phosphate + pro2_tRNA + rib_70_elo2_b2018_1_cplx + thrU_tRNA + val3_tRNA. tl_elo_b2018_1_rib2, no gene assigned.